Vitamin B2 metabolism in Staphylococcus aureus subsp aureus 21318
Subsystem of AGORA2 Staphylococcus aureus subsp aureus 21318, a genome-scale metabolic model of Staphylococcus aureus subsp aureus 21318, version 2.01. It holds 14 reactions and 12 genes.

- D-ribulose 5-phosphate(2-) -> 3,4-dihydroxy-2-butanone 4-phosphate + Formate + proton in the cytosol. 3,4-Dihydroxy-2-butanone-4-phosphate synthase (EC 4.1.99.12), encoded by 904763.3.522_6.peg.
- 4-(1-D-Ribitylamino)-5-aminouracil + 3,4-dihydroxy-2-butanone 4-phosphate -> 6,7-Dimethyl-8-(1-D-ribityl)lumazine + 2 Water + hydrogenphosphate in the cytosol. riboflavin synthase (EC 2.5.1.9), encoded by 904763.3.521_8.peg.
- 2 6,7-Dimethyl-8-(1-D-ribityl)lumazine -> 4-(1-D-Ribitylamino)-5-aminouracil + Riboflavin in the cytosol. riboflavin synthase (EC 2.5.1.9), encoded by 904763.3.523_10.peg.
- ATP + Riboflavin -> ADP + FMN + proton in the cytosol. Riboflavin Kinase (EC 2.7.1.26), encoded by 904763.3.2051_17_19.peg.
- ATP + FMN + proton -> Flavin adenine dinucleotide oxidized + Diphosphate in the cytosol. FMN Adenylyltransferase (EC 2.7.7.2), encoded by 904763.3.2051_17_19.peg.
- FMN + proton + Nicotinamide adenine dinucleotide - reduced -> Reduced FMN + Nicotinamide adenine dinucleotide in the cytosol. FMN reductase (EC 1.5.1.29), encoded by SA21318_0208.
- 2,5-Diamino-6-(ribosylamino)-4-(3H)-pyrimidinone 5-phosphate + Water + proton -> 5-Amino-6-(5-phosphoribosylamino)uracil + Ammonium in the cytosol. diaminohydroxyphosphoribosylaminopryrimidine deaminase (25drapp) (EC 3.5.4.26), encoded by 904763.3.524_2_5.peg.
- 5-Amino-6-(5-phosphoribosylamino)uracil + proton + Nicotinamide adenine dinucleotide phosphate - reduced -> 5-Amino-6-(5-phosphoribitylamino)uracil + Nicotinamide adenine dinucleotide phosphate in the cytosol. 5-amino-6-(5-phosphoribosylamino)uracil reductase (EC 1.1.1.193), encoded by 904763.3.524_2_5.peg.
- 5-Amino-6-(5-phosphoribitylamino)uracil + Water -> 4-(1-D-Ribitylamino)-5-aminouracil + hydrogenphosphate in the cytosol. pyrimidine phosphatase (EC 3.1.3.-), encoded by 904763.3.2125.peg.
- 4 Fe2+ + 4 proton + O2 -> 4 Fe3+ + 2 Water in the cytosol. Ferroxidase (EC 1.16.3.1), encoded by SA21318_1462.
- GTP + 3 Water -> 2,5-Diamino-6-hydroxy-4-(5-phosphoribosylamino)-pyrimidine + Formate + 2 proton + Diphosphate in the cytosol. GTP cyclohydrolase II (EC 3.5.4.25), encoded by 904763.3.522_6.peg.
- 2,5-Diamino-6-hydroxy-4-(5-phosphoribosylamino)-pyrimidine + Water + proton -> 5-Amino-6-(5-phosphoribosylamino)uracil + Ammonium in the cytosol. diaminohydroxyphosphoribosylaminopyrimidine deaminase (EC 3.5.4.26), encoded by SA21318_2432 and SA21318_2432.
- ATP + GTP -> AMP + Guanosine 3-diphosphate 5-triphosphate + proton in the cytosol. GTP diphosphokinase (EC 2.7.6.5), encoded by SA21318_0571 or SA21318_1091.
- Water + NMN -> hydrogenphosphate + N-Ribosylnicotinamide in the cytosol. 5-Nucleotidase (dTMP) (EC 3.1.3.35, 3.1.3.5, 3.1.3.89), encoded by SA21318_1554.

Genes: 904763.3.524_2_5.peg, 904763.3.522_6.peg, SA21318_2432, SA21318_1462, 904763.3.2051_17_19.peg, SA21318_0208, SA21318_0571, SA21318_1091, SA21318_1554, 904763.3.2125.peg, 904763.3.521_8.peg, 904763.3.523_10.peg